Cardiolipin Biosynthesis CL(18:2(9Z,12Z)/16:0/22:5(7Z,10Z,13Z,16Z,19Z)/22:5(7Z,10Z,13Z,16Z,19Z)) (SMP0079484, PW080500)

Organism: Bos taurus
Category: Metabolic

Description
Cardiolipin (CL) is an important component of the inner mitochondrial membrane where it constitutes about 20% of the total lipid composition. It is essential for the optimal function of numerous enzymes that are involved in mitochondrial energy metabolism. (Wikipedia) Cardiolipin biosynthesis occurs mainly in the mitochondria, but there also exists an alternative synthesis route for CDP-diacylglycerol that takes place in the endoplasmic reticulum. This second route may supplement this pathway. All membrane-localized enzymes are coloured dark green in the image. First, dihydroxyacetone phosphate (or glycerone phosphate) from glycolysis is used by the cytosolic enzyme glycerol-3-phosphate dehydrogenase [NAD(+)] to synthesize sn-glycerol 3-phosphate. Second, the mitochondrial outer membrane enzyme glycerol-3-phosphate acyltransferase esterifies an acyl-group to the sn-1 position of sn-glycerol 3-phosphate to form 1-acyl-sn-glycerol 3-phosphate (lysophosphatidic acid or LPA). Third, the enzyme 1-acyl-sn-glycerol-3-phosphate acyltransferase converts LPA into phosphatidic acid (PA or 1,2-diacyl-sn-glycerol 3-phosphate) by esterifying an acyl-group to the sn-2 position of the glycerol backbone. PA is then transferred to the inner mitochondrial membrane to continue cardiolipin synthesis. Fourth, magnesium-dependent phosphatidate cytidylyltransferase catalyzes the conversion of PA into CDP-diacylglycerol. Fifth, CDP-diacylglycerol--glycerol-3-phosphate 3-phosphatidyltransferase synthesizes phosphatidylglycerophosphate (PGP). Sixth, phosphatidylglycerophosphatase and protein-tyrosine phosphatase dephosphorylates PGP to form phosphatidylglycerol (PG). Last, cardiolipin synthase catalyzes the synthesis of cardiolipin by transferring a phosphatidyl group from a second CDP-diacylglycerol to PG. It requires a divalent metal cation cofactor.

Proteins
Glycerol-3-phosphate dehydrogenase [NAD(+)], cytoplasmic (GPD1, Q5EA88); Phosphatidate cytidylyltransferase 2 (CDS2, A0JNC1); Dihydroxyacetone phosphate acyltransferase (GNPAT, A4IF87); CDP-diacylglycerol--glycerol-3-phosphate 3-phosphatidyltransferase, mitochondrial (PGS1, Q2KJ28); CRLS1 protein (CRLS1, A5PJS7); Protein tyrosine phosphatase, mitochondrial 1 (PTPMT1, Q2NKZ7); 1-acyl-sn-glycerol-3-phosphate acyltransferase delta (AGPAT4, Q5E9R2)

Metabolites
CDP-DG(18:2(9Z,12Z)/16:0); CDP-DG(22:5(7Z,10Z,13Z,16Z,19Z)/22:5(7Z,10Z,13Z,16Z,19Z)); CL(18:2(9Z,12Z)/16:0/22:5(7Z,10Z,13Z,16Z,19Z)/22:5(7Z,10Z,13Z,16Z,19Z)); Coenzyme A; Cytidine monophosphate; Cytidine triphosphate; Dihydroxyacetone phosphate; Glycerol 3-phosphate; Hydrogen Ion; LPA(18:2(9Z,12Z)/0:0); Linoleoyl-CoA; NAD; NADH; PA(18:2(9Z,12Z)/16:0); PG(18:2(9Z,12Z)/16:0); PGP(18:2(9Z,12Z)/16:0); Palmityl-CoA; Phosphate; Pyrophosphate; Water

Steps
1. NADH + Dihydroxyacetone phosphate + Hydrogen Ion => NAD + Glycerol 3-phosphate; catalyst: Glycerol-3-phosphate dehydrogenase [NAD(+)], cytoplasmic (GPD1)
2. Linoleoyl-CoA + Glycerol 3-phosphate => Coenzyme A + LPA(18:2(9Z,12Z)/0:0); catalyst: Dihydroxyacetone phosphate acyltransferase (GNPAT)
3. Palmityl-CoA + LPA(18:2(9Z,12Z)/0:0) => Coenzyme A + PA(18:2(9Z,12Z)/16:0); catalyst: 1-acyl-sn-glycerol-3-phosphate acyltransferase delta (AGPAT4)
4. Transport: PA(18:2(9Z,12Z)/16:0) [Mitochondrial Outer Membrane] => PA(18:2(9Z,12Z)/16:0) [Mitochondrial Inner Membrane]
5. Cytidine triphosphate + PA(18:2(9Z,12Z)/16:0) => CDP-DG(18:2(9Z,12Z)/16:0) + Pyrophosphate; catalyst: Phosphatidate cytidylyltransferase 2 (CDS2); EC 2.7.7.41
6. CDP-DG(18:2(9Z,12Z)/16:0) + Glycerol 3-phosphate => Cytidine monophosphate + PGP(18:2(9Z,12Z)/16:0); catalyst: CDP-diacylglycerol--glycerol-3-phosphate 3-phosphatidyltransferase, mitochondrial (PGS1); EC 2.7.8.5
7. Water + PGP(18:2(9Z,12Z)/16:0) => PG(18:2(9Z,12Z)/16:0) + Phosphate; catalyst: Protein tyrosine phosphatase, mitochondrial 1 (PTPMT1)
8. PG(18:2(9Z,12Z)/16:0) + CDP-DG(22:5(7Z,10Z,13Z,16Z,19Z)/22:5(7Z,10Z,13Z,16Z,19Z)) => CL(18:2(9Z,12Z)/16:0/22:5(7Z,10Z,13Z,16Z,19Z)/22:5(7Z,10Z,13Z,16Z,19Z)) + Cytidine monophosphate; catalyst: CRLS1 protein (CRLS1)

Linked pathways
Glycolysis via Dihydroxyacetone phosphate